A KEGG organism pathway
Organism: Clostridium sp. BNL1100 (Prokaryotes > Bacteria > Clostridia > Clostridium)
Genes are placed on KEGG's reference pathway by orthology. The organism may not use every step.

## Reactions
trans-3-Chloro-2-propene-1-ol => trans-3-Chloroallyl aldehyde. trans-3-Chloro-2-propene-1-ol + NAD+ <=> trans-3-Chloroallyl aldehyde + NADH + H+ (R05233, EC 1.1.1.1). Catalysed by S-(hydroxymethyl)glutathione dehydrogenase / alcohol dehydrogenase: Clo1100_2971; acetaldehyde dehydrogenase / alcohol dehydrogenase: Clo1100_3852, Clo1100_4002.
cis-3-Chloro-2-propene-1-ol => cis-3-Chloroallyl aldehyde. cis-3-Chloro-2-propene-1-ol + NAD+ <=> cis-3-Chloroallyl aldehyde + NADH + H+ (R05234, EC 1.1.1.1). Catalysed by S-(hydroxymethyl)glutathione dehydrogenase / alcohol dehydrogenase: Clo1100_2971; acetaldehyde dehydrogenase / alcohol dehydrogenase: Clo1100_3852, Clo1100_4002.
Acetylene => Ethylene. Acetylene + Reduced ferredoxin + 2 H+ + ATP + H2O <=> Ethylene + Oxidized ferredoxin + ADP + Orthophosphate (R05496, EC 1.18.6.1). Catalysed by nitrogenase molybdenum-iron protein alpha chain: Clo1100_1797, Clo1100_1976, Clo1100_2602; nitrogenase iron protein NifH: Clo1100_1796, Clo1100_2605; nitrogenase molybdenum-iron protein beta chain: Clo1100_1798, Clo1100_1975, Clo1100_2601.

The pathway described above: Chloroalkane and chloroalkene degradation - Clostridium sp. BNL1100
KEGG pathway clb00625
Class: Metabolism > Xenobiotics biodegradation and metabolism
